Pentose and glucuronate interconversions in Limosilactobacillus reuteri
Subsystem of Lactobacillus reuteri strain 609e (Tjmoutinho/Lactobacillus), a genome-scale metabolic model of Limosilactobacillus reuteri. It holds 10 reactions and 16 genes.
The model file names no subsystems; reactions are grouped by the subsystem or pathway that their identifiers have in BiGG, VMH, KEGG or MetaCyc, so a group may be only a fragment of its pathway.

1. ATP:D-ribulose 5-phosphotransferase (rxn01114_c), EC 2.7.1.16, 2.7.1.47
   ATP + D-Ribulose <-> ADP + H+ + D-Ribulose5-phosphate  (cytosol)
   Genes: 1598_._318_._peg_._1145 or 1598_._318_._peg_._912

2. D-xylose aldose-ketose-isomerase (rxn01044_c), EC 5.3.1.5
   Xylose <-> D-Lyxulose  (cytosol)
   Genes: 1598_._318_._peg_._385 or 1598_._318_._peg_._395

3. ATP:D-xylulose 5-phosphotransferase (rxn01199_c), EC 2.7.1.17
   ATP + D-Lyxulose <-> ADP + H+ + D-Xylulose5-phosphate  (cytosol)
   Genes: 1598_._318_._peg_._384

4. L-ribulose-5-phosphate 4-epimerase (rxn04082_c), EC 5.1.3.4
   L-ribulose-5-phosphate <-> D-Xylulose5-phosphate  (cytosol)
   Genes: 1598_._318_._peg_._1144

5. UTP:alpha-D-glucose-1-phosphate uridylyltransferase (rxn00213_c), EC 2.7.7.9
   UTP + Glucose-1-phosphate <-> PPi + UDP-glucose  (cytosol)
   Genes: 1598_._318_._peg_._587

6. L-Arabitol:NADP+ 1-oxidoreductase (rxn01291_c), EC 1.1.1.21
   NADP + L-Lyxitol <-> NADPH + H+ + L-Arabinose  (cytosol)
   Genes: 1598_._318_._peg_._1141 or 1598_._318_._peg_._1682 or 1598_._318_._peg_._2045 or 1598_._318_._peg_._2235 or 1598_._318_._peg_._678

7. L-Arabinose aldose-ketose-isomerase (rxn01292_c), EC 5.3.1.4
   L-Arabinose <-> L-Ribulose  (cytosol)
   Genes: 1598_._318_._peg_._1143 or 1598_._318_._peg_._824

8. ATP:L-ribulose 5-phosphotransferase (rxn01763_c), EC 2.7.1.16
   ATP + L-Ribulose <-> ADP + H+ + L-ribulose-5-phosphate  (cytosol)
   Genes: 1598_._318_._peg_._1145

9. L-ribulose-5-phosphate 3-epimerase (rxn02321_c), EC 5.-.-.-, 5.1.3.1, 5.1.3.22
   L-ribulose-5-phosphate <-> L-Xylulose 5-phosphate  (cytosol)
   Genes: 1598_._318_._peg_._877

10. L-xylulose 1-phosphate glycolaldehyde-lyase (glycerone-phosphate-forming) (rxn01308_c), EC 4.1.2.19
   L-Xylulose 1-phosphate <-> Glycerone-phosphate + Glycolaldehyde  (cytosol)
   Genes: 1598_._318_._peg_._717

Genes: 1598_._318_._peg_._384, 1598_._318_._peg_._1144, 1598_._318_._peg_._1145, 1598_._318_._peg_._912, 1598_._318_._peg_._1143, 1598_._318_._peg_._824, 1598_._318_._peg_._385, 1598_._318_._peg_._395, 1598_._318_._peg_._587, 1598_._318_._peg_._877, 1598_._318_._peg_._1141, 1598_._318_._peg_._1682, 1598_._318_._peg_._2045, 1598_._318_._peg_._2235, 1598_._318_._peg_._678, 1598_._318_._peg_._717